A KEGG organism pathway
Organism: Bacillus thuringiensis serovar thuringiensis IS5056 (Prokaryotes > Bacteria > Bacilli > Bacillus)
Projected from a reference pathway through KEGG orthologs, so not all of it need apply to this organism.
Only part of this genome's gene assignments is listed here.

## Reaction sequence 1
(1) Acetyl-CoA <=> Acetyl phosphate. Acetyl-CoA + Orthophosphate <=> CoA + Acetyl phosphate (R00230, EC 2.3.1.8). Catalysed by phosphate acetyltransferase: H175_ch5518.
(2) Acetyl phosphate <=> Acetate. ATP + Acetate <=> ADP + Acetyl phosphate (R00315, EC 2.7.2.1). Catalysed by acetate kinase: H175_ch4734.

## Further reactions
Taurine + Pyruvate <=> Sulfoacetaldehyde + L-Alanine (R05652, EC 2.6.1.77). Catalysed by taurine-pyruvate aminotransferase: H175_ch1555.

This pathway is Taurine and hypotaurine metabolism - Bacillus thuringiensis serovar thuringiensis IS5056.
KEGG pathway btht00430
Class: Metabolism > Metabolism of other amino acids

## Modules complete in this genome
Phosphate acetyltransferase-acetate kinase pathway, acetyl-CoA => acetate (M00579)
